One subsystem of model (SysBioChalmers/EnzymeConstrained_humanModels), a genome-scale metabolic model of Homo sapiens: 9 reactions and 12 genes.

reaction | equation | compartment | EC | gene rule | PMID
Globotriaosylceramide 3-Beta-N-Acetylgalactosaminyltransferase | globotriaosylceramide + UDP-N-acetyl-D-galactosamine → globoside + H+ + UDP | lysosome | 2.4.1.79 | B3GALNT1 | -
HMR_0801 | LacCer pool + UDP-galactose → globotriaosylceramide + H+ + UDP | cytosol | 2.4.1.228 | A4GALT | -
Alpha-Galactosidase | globotriaosylceramide + H2O → galactose + LacCer pool | cytosol | 3.2.1.22 | GLA | -
Globotriaosylceramide 3-Beta-N-Acetylgalactosaminyltransferase | globotriaosylceramide + UDP-N-acetyl-D-galactosamine → globoside + H+ + UDP | cytosol | 2.4.1.79 | B3GALNT1 | -
Beta-N-Acetylhexosaminidase | globoside + H2O → globotriaosylceramide + N-acetylgalactosamine | cytosol | 3.2.1.52 | HEXB or HEXD or HEXA | -
HMR 0809 | globoside + UDP-galactose → galactosylgloboside + H+ + UDP | cytosol | 2.4.1.- | B3GALT5 | -
Beta-Galactoside Alpha-2, 3-Sialyltransferase | CMP-N-acetylneuraminate + galactosylgloboside → CMP + monosialylgalactosylgloboside | cytosol | 2.4.99.4 | ST3GAL1 or ST3GAL4 or ST3GAL2 | -
Globoside Alpha-N-Acetylgalactosaminyltransferase | globoside + UDP-N-acetyl-D-galactosamine → H+ + IV3GalNAca-Gb4Cer + UDP | cytosol | 2.4.1.88 | GBGT1 | -
Alpha-N-Acetylgalactosaminidase | H2O + IV3GalNAca-Gb4Cer → globoside + N-acetylgalactosamine | cytosol | 3.2.1.49 | NAGA | -

Subsystem: Glycosphingolipid biosynthesis-globo series